Vitamin A metabolism in Escherichia coli H30
Subsystem of AGORA2 Escherichia coli H30, a genome-scale metabolic model of Escherichia coli H30, version 2.01. It holds 4 reactions and 9 genes.

reaction | equation | compartment | EC | gene rule | PMID
RDH1: Retinol Dehydrogenase (All-Trans) | NAD+ + All-trans-Retinol <=> H+ + NADH + All-trans-Retinal | cytosol | 1.1.1.1, 1.1.1.105 | ECH30_RS0110445 or ECH30_RS0126430 or ECH30_RS0116965 or ECH30_RS0104350 or ECH30_RS0112950 | -
RETI1: Retinol Isomerase (11-Cis) | All-trans-Retinol <=> 11-cis-retinol | cytosol | 5.2.1.7 | WP_001216325.1 | -
HMR_6671: Long-Chain-Alcohol O-Fatty-Acyltransferase | Palmitoyl-CoA (n-C16:0CoA) + 11-cis-retinol <=> 11-Cis-Retinyl-Palmitate + CoA | cytosol | 2.3.1.75, 2.3.1.76, 2.3.1.135 | WP_000582946.1 or WP_000086716.1 or ECH30_RS0123545 | -
RTNLAT: Acyl-CoA:retinol O-acyltransferase | Acyl coenzyme A + All-trans-Retinol <=> Retinyl Ester + CoA + H+ | cytosol | - | WP_000582946.1 or WP_000086716.1 or ECH30_RS0123545 | -